A KEGG organism pathway
Organism: Acinetobacter baumannii MDR-ZJ06 (Prokaryotes > Bacteria > other Gammaproteobacteria > Acinetobacter) (part 1 of 3)
The steps and any description are KEGG's general ones. This genome's genes are matched to them by orthology.

Reaction sequence 1
1. Pyruvate <=> (S)-2-Acetolactate. (S)-2-Acetolactate + CO2 <=> 2 Pyruvate (R00226, EC 2.2.1.6). Catalysed by acetolactate synthase I/II/III large subunit: ABZJ_00582, ABZJ_01059; acetolactate synthase I/III small subunit: ilvN (ABZJ_00583).
2. (S)-2-Acetolactate <=> 3-Hydroxy-3-methyl-2-oxobutanoic acid (R05071, EC 1.1.1.86). Catalysed by ketol-acid reductoisomerase: ilvC (ABZJ_00584).
3. 3-Hydroxy-3-methyl-2-oxobutanoic acid <=> (R)-2,3-Dihydroxy-3-methylbutanoate. (R)-2,3-Dihydroxy-3-methylbutanoate + NADP+ <=> 3-Hydroxy-3-methyl-2-oxobutanoic acid + NADPH + H+ (R04440, EC 1.1.1.86). Catalysed by ketol-acid reductoisomerase: ilvC.
* Alternative to steps 2-3: (S)-2-Acetolactate => (R)-2,3-Dihydroxy-3-methylbutanoate. (R)-2,3-Dihydroxy-3-methylbutanoate + NADP+ <=> (S)-2-Acetolactate + NADPH + H+ (R04439, EC 1.1.1.86). Catalysed by ketol-acid reductoisomerase: ilvC.
4. (R)-2,3-Dihydroxy-3-methylbutanoate <=> 3-Methyl-2-oxobutanoic acid. (R)-2,3-Dihydroxy-3-methylbutanoate <=> 3-Methyl-2-oxobutanoic acid + H2O (R04441, EC 4.2.1.9). Catalysed by dihydroxy-acid dehydratase: ABZJ_03845.
5. 3-Methyl-2-oxobutanoic acid <=> L-Valine. L-Valine + 2-Oxoglutarate <=> 3-Methyl-2-oxobutanoic acid + L-Glutamate (R01214, EC 2.6.1.42). Catalysed by branched-chain amino acid aminotransferase: ABZJ_03339.
6. New starting compound: 2-Oxobutanoate <=> (S)-2-Aceto-2-hydroxybutanoate. Pyruvate + 2-Oxobutanoate <=> (S)-2-Aceto-2-hydroxybutanoate + CO2 (R08648, EC 2.2.1.6). Catalysed by acetolactate synthase I/II/III large subunit: ABZJ_00582, ABZJ_01059; acetolactate synthase I/III small subunit: ilvN.
7. (S)-2-Aceto-2-hydroxybutanoate <=> (R)-3-Hydroxy-3-methyl-2-oxopentanoate (R05069, EC 1.1.1.86). Catalysed by ketol-acid reductoisomerase: ilvC.
8. (R)-3-Hydroxy-3-methyl-2-oxopentanoate <=> (R)-2,3-Dihydroxy-3-methylpentanoate. (R)-2,3-Dihydroxy-3-methylpentanoate + NADP+ <=> (R)-3-Hydroxy-3-methyl-2-oxopentanoate + NADPH + H+ (R05068, EC 1.1.1.86). Catalysed by ketol-acid reductoisomerase: ilvC.
9. (R)-2,3-Dihydroxy-3-methylpentanoate <=> (S)-3-Methyl-2-oxopentanoic acid. (R)-2,3-Dihydroxy-3-methylpentanoate <=> (S)-3-Methyl-2-oxopentanoic acid + H2O (R05070, EC 4.2.1.9). Catalysed by dihydroxy-acid dehydratase: ABZJ_03845.
10. (S)-3-Methyl-2-oxopentanoic acid <=> L-Isoleucine. L-Isoleucine + 2-Oxoglutarate <=> (S)-3-Methyl-2-oxopentanoic acid + L-Glutamate (R02199, EC 2.6.1.42). Catalysed by branched-chain amino acid aminotransferase: ABZJ_03339.

Reaction sequence 2 (genes listed for only part of it)
1. 5-Phospho-alpha-D-ribose 1-diphosphate <=> 1-(5-Phospho-D-ribosyl)-ATP. 1-(5-Phospho-D-ribosyl)-ATP + Diphosphate <=> ATP + 5-Phospho-alpha-D-ribose 1-diphosphate (R01071, EC 2.4.2.17). Catalysed by ATP phosphoribosyltransferase: ABZJ_00665; ATP phosphoribosyltransferase regulatory subunit: ABZJ_01315.
2. 1-(5-Phospho-D-ribosyl)-ATP <=> Phosphoribosyl-AMP. 1-(5-Phospho-D-ribosyl)-ATP + H2O <=> Phosphoribosyl-AMP + Diphosphate (R04035, EC 3.6.1.31). Catalysed by phosphoribosyl-AMP cyclohydrolase / phosphoribosyl-ATP pyrophosphohydrolase: ABZJ_00387.
3. Phosphoribosyl-AMP <=> 5-(5-Phospho-D-ribosylaminoformimino)-1-(5-phosphoribosyl)-imidazole-4-carboxamide. Phosphoribosyl-AMP + H2O <=> 5-(5-Phospho-D-ribosylaminoformimino)-1-(5-phosphoribosyl)-imidazole-4-carboxamide (R04037, EC 3.5.4.19). Catalysed by phosphoribosyl-AMP cyclohydrolase / phosphoribosyl-ATP pyrophosphohydrolase: ABZJ_00387.
4. 5-(5-Phospho-D-ribosylaminoformimino)-1-(5-phosphoribosyl)-imidazole-4-carboxamide <=> N-(5'-Phospho-D-1'-ribulosylformimino)-5-amino-1-(5''-phospho-D-ribosyl)-4-imidazolecarboxamide (R04640, EC 5.3.1.16). Catalysed by phosphoribosylformimino-5-aminoimidazole carboxamide ribotide isomerase: hisA (ABZJ_03626).
5. N-(5'-Phospho-D-1'-ribulosylformimino)-5-amino-1-(5''-phospho-D-ribosyl)-4-imidazolecarboxamide <=> D-erythro-1-(Imidazol-4-yl)glycerol 3-phosphate. N-(5'-Phospho-D-1'-ribulosylformimino)-5-amino-1-(5''-phospho-D-ribosyl)-4-imidazolecarboxamide + L-Glutamine <=> D-erythro-1-(Imidazol-4-yl)glycerol 3-phosphate + 1-(5'-Phosphoribosyl)-5-amino-4-imidazolecarboxamide + L-Glutamate (R04558, EC 4.3.2.10). Catalysed by imidazole glycerol-phosphate synthase subunit HisF: ABZJ_03633; imidazole glycerol-phosphate synthase subunit HisH: hisH (ABZJ_03623).
6. D-erythro-1-(Imidazol-4-yl)glycerol 3-phosphate <=> 3-(Imidazol-4-yl)-2-oxopropyl phosphate. D-erythro-1-(Imidazol-4-yl)glycerol 3-phosphate <=> 3-(Imidazol-4-yl)-2-oxopropyl phosphate + H2O (R03457, EC 4.2.1.19). Catalysed by imidazoleglycerol-phosphate dehydratase: hisB (ABZJ_03622).
7. 3-(Imidazol-4-yl)-2-oxopropyl phosphate <=> L-Histidinol phosphate. L-Histidinol phosphate + 2-Oxoglutarate <=> 3-(Imidazol-4-yl)-2-oxopropyl phosphate + L-Glutamate (R03243, EC 2.6.1.9). Catalysed by histidinol-phosphate aminotransferase: ABZJ_00667.
8. L-Histidinol phosphate <=> L-Histidinol. Reaction R03013. No gene is listed for this step.
9. L-Histidinol <=> L-Histidinal. L-Histidinol + NAD+ <=> L-Histidinal + NADH + H+ (R03012, EC 1.1.1.23). Catalysed by histidinol dehydrogenase: hisD (ABZJ_00666).
10. L-Histidinal <=> L-Histidine. L-Histidinal + H2O + NAD+ <=> L-Histidine + NADH + H+ (R01163, EC 1.1.1.23). Catalysed by histidinol dehydrogenase: hisD.

Reaction sequence 3
1. L-Glutamate <=> L-Glutamyl-tRNA(Glu). tRNA(Glu) + L-Glutamate + ATP <=> L-Glutamyl-tRNA(Glu) + Diphosphate + AMP (R05578, EC 6.1.1.17). Catalysed by glutamyl-tRNA synthetase: ABZJ_03592.
2. L-Glutamyl-tRNA(Glu) <=> (S)-4-Amino-5-oxopentanoate. L-Glutamyl-tRNA(Glu) + NADPH + H+ <=> (S)-4-Amino-5-oxopentanoate + tRNA(Glu) + NADP+ (R04109, EC 1.2.1.70). Catalysed by glutamyl-tRNA reductase: ABZJ_00832.
3. (S)-4-Amino-5-oxopentanoate <=> 5-Aminolevulinate. 5-Aminolevulinate <=> (S)-4-Amino-5-oxopentanoate (R02272, EC 5.4.3.8). Catalysed by glutamate-1-semialdehyde 2,1-aminomutase: ABZJ_02919.
4. 5-Aminolevulinate <=> Porphobilinogen. 2 5-Aminolevulinate <=> Porphobilinogen + 2 H2O (R00036, EC 4.2.1.24). Catalysed by porphobilinogen synthase: hemB (ABZJ_00898).
5. Porphobilinogen <=> Hydroxymethylbilane. 4 Porphobilinogen + H2O <=> Hydroxymethylbilane + 4 Ammonia (R00084, EC 2.5.1.61). Catalysed by hydroxymethylbilane synthase: ABZJ_00311.
6. Hydroxymethylbilane <=> Uroporphyrinogen III. Hydroxymethylbilane <=> Uroporphyrinogen III + H2O (R03165, EC 4.2.1.75). Catalysed by uroporphyrinogen-III synthase: ABZJ_00312.
7. Uroporphyrinogen III <=> Coproporphyrinogen III. Uroporphyrinogen III <=> Coproporphyrinogen III + 4 CO2 (R03197, EC 4.1.1.37). Catalysed by uroporphyrinogen decarboxylase: ABZJ_02762.
8. Coproporphyrinogen III <=> Protoporphyrinogen IX. Coproporphyrinogen III + Oxygen <=> Protoporphyrinogen IX + 2 CO2 + 2 H2O (R03220, EC 1.3.3.3). Catalysed by coproporphyrinogen III oxidase: ABZJ_03491.
9. Protoporphyrinogen IX => Protoporphyrin. Protoporphyrinogen IX + 3 Acceptor <=> Protoporphyrin + 3 Reduced acceptor (R12605, EC 1.3.99.-). Catalysed by protoporphyrinogen IX oxidase: hemJ (ABZJ_00853).
10. Protoporphyrin <=> Heme. Protoporphyrin + Fe2+ <=> Heme + 2 H+ (R00310, EC 4.98.1.1). Catalysed by protoporphyrin/coproporphyrin ferrochelatase: ABZJ_00420.

Reaction sequence 4
1. L-Glutamyl-tRNA(Glu) <=> (S)-4-Amino-5-oxopentanoate. Reaction R04109 (ABZJ_00832), as in step 2 of reaction sequence 3.
2. (S)-4-Amino-5-oxopentanoate <=> 5-Aminolevulinate. Reaction R02272 (ABZJ_02919), as in step 3 of reaction sequence 3.
3. 5-Aminolevulinate <=> Porphobilinogen. Reaction R00036 (hemB), as in step 4 of reaction sequence 3.
4. Porphobilinogen <=> Hydroxymethylbilane. Reaction R00084 (ABZJ_00311), as in step 5 of reaction sequence 3.
5. Hydroxymethylbilane <=> Uroporphyrinogen III. Reaction R03165 (ABZJ_00312), as in step 6 of reaction sequence 3.
6. Uroporphyrinogen III <=> Precorrin 2. 2 S-Adenosyl-L-methionine + Uroporphyrinogen III <=> 2 S-Adenosyl-L-homocysteine + Precorrin 2 (R03194, EC 2.1.1.107). Catalysed by uroporphyrin-III C-methyltransferase / precorrin-2 dehydrogenase / sirohydrochlorin ferrochelatase: cobA (ABZJ_03157).
7. Precorrin 2 <=> Sirohydrochlorin. Precorrin 2 + NAD+ <=> Sirohydrochlorin + NADH + H+ (R03947, EC 1.3.1.76). Catalysed by uroporphyrin-III C-methyltransferase / precorrin-2 dehydrogenase / sirohydrochlorin ferrochelatase: cobA.
8. Sirohydrochlorin <=> Siroheme. Siroheme + 2 H+ <=> Fe2+ + Sirohydrochlorin (R02864, EC 4.99.1.4). Catalysed by uroporphyrin-III C-methyltransferase / precorrin-2 dehydrogenase / sirohydrochlorin ferrochelatase: cobA.

Reaction sequence 5
1. Phosphoenolpyruvate + D-Erythrose 4-phosphate <=> 2-Dehydro-3-deoxy-D-arabino-heptonate 7-phosphate. Phosphoenolpyruvate + D-Erythrose 4-phosphate + H2O <=> 2-Dehydro-3-deoxy-D-arabino-heptonate 7-phosphate + Orthophosphate (R01826, EC 2.5.1.54). Catalysed by 3-deoxy-7-phosphoheptulonate synthase: ABZJ_01853, ABZJ_02199.
2. 2-Dehydro-3-deoxy-D-arabino-heptonate 7-phosphate <=> 3-Dehydroquinate. 2-Dehydro-3-deoxy-D-arabino-heptonate 7-phosphate <=> 3-Dehydroquinate + Orthophosphate (R03083, EC 4.2.3.4). Catalysed by 3-dehydroquinate synthase: ABZJ_03573.
3. 3-Dehydroquinate <=> 3-Dehydroshikimate. 3-Dehydroquinate <=> 3-Dehydroshikimate + H2O (R03084, EC 4.2.1.10). Catalysed by 3-dehydroquinate dehydratase I: ABZJ_02175; 3-dehydroquinate dehydratase II: aroQ (ABZJ_02317).
4. 3-Dehydroshikimate <=> Shikimate. Shikimate + NADP+ <=> 3-Dehydroshikimate + NADPH + H+ (R02413, EC 1.1.1.25). Catalysed by shikimate dehydrogenase: ABZJ_03492.
5. Shikimate <=> Shikimate 3-phosphate. ATP + Shikimate <=> ADP + Shikimate 3-phosphate (R02412, EC 2.7.1.71). Catalysed by shikimate kinase: aroK (ABZJ_03574).
6. Shikimate 3-phosphate <=> 5-O-(1-Carboxyvinyl)-3-phosphoshikimate. Phosphoenolpyruvate + Shikimate 3-phosphate <=> Orthophosphate + 5-O-(1-Carboxyvinyl)-3-phosphoshikimate (R03460, EC 2.5.1.19). Catalysed by cyclohexadieny/prephenate dehydrogenase / 3-phosphoshikimate 1-carboxyvinyltransferase: ABZJ_02666.
7. 5-O-(1-Carboxyvinyl)-3-phosphoshikimate <=> Chorismate. 5-O-(1-Carboxyvinyl)-3-phosphoshikimate <=> Chorismate + Orthophosphate (R01714, EC 4.2.3.5). Catalysed by chorismate synthase: ABZJ_01895.

Reaction sequence 6
1. Chorismate <=> Anthranilate. Chorismate + Ammonia <=> Anthranilate + Pyruvate + H2O (R00985, EC 4.1.3.27). Catalysed by anthranilate synthase component I: trpE (ABZJ_00322); anthranilate synthase component II: ABZJ_02746. Alternatively: Chorismate + L-Glutamine <=> Anthranilate + Pyruvate + L-Glutamate (R00986, EC 4.1.3.27). Catalysed by anthranilate synthase component I: trpE; anthranilate synthase component II: ABZJ_02746.
2. Anthranilate <=> N-(5-Phospho-D-ribosyl)anthranilate. N-(5-Phospho-D-ribosyl)anthranilate + Diphosphate <=> Anthranilate + 5-Phospho-alpha-D-ribose 1-diphosphate (R01073, EC 2.4.2.18). Catalysed by anthranilate phosphoribosyltransferase: trpD (ABZJ_02749).
3. N-(5-Phospho-D-ribosyl)anthranilate <=> 1-(2-Carboxyphenylamino)-1-deoxy-D-ribulose 5-phosphate (R03509, EC 5.3.1.24). Catalysed by phosphoribosylanthranilate isomerase: ABZJ_03307.
4. 1-(2-Carboxyphenylamino)-1-deoxy-D-ribulose 5-phosphate <=> Indoleglycerol phosphate. 1-(2-Carboxyphenylamino)-1-deoxy-D-ribulose 5-phosphate <=> Indoleglycerol phosphate + CO2 + H2O (R03508, EC 4.1.1.48). Catalysed by indole-3-glycerol phosphate synthase: ABZJ_02750.
5. Indoleglycerol phosphate <=> L-Tryptophan. L-Serine + Indoleglycerol phosphate <=> L-Tryptophan + D-Glyceraldehyde 3-phosphate + H2O (R02722, EC 4.2.1.20). Catalysed by tryptophan synthase alpha chain: ABZJ_03300; tryptophan synthase beta chain: trpB (ABZJ_01893), trpB (ABZJ_03306).

Reaction sequence 7
1. Acetyl-CoA + Oxaloacetate <=> Citrate. Citrate + CoA <=> Acetyl-CoA + H2O + Oxaloacetate (R00351, EC 2.3.3.1, 2.3.3.5). Catalysed by citrate synthase: ABZJ_03141; 2-methylcitrate synthase: ABZJ_00106.
2. Citrate <=> cis-Aconitate. Citrate <=> cis-Aconitate + H2O (R01325, EC 4.2.1.3). Catalysed by aconitate hydratase: acnA (ABZJ_00595); aconitate hydratase 2 / 2-methylisocitrate dehydratase: ABZJ_02481.
3. cis-Aconitate <=> Isocitrate. Isocitrate <=> cis-Aconitate + H2O (R01900, EC 4.2.1.3). Catalysed by aconitate hydratase: acnA; aconitate hydratase 2 / 2-methylisocitrate dehydratase: ABZJ_02481.
4. Isocitrate <=> Glyoxylate. Isocitrate <=> Succinate + Glyoxylate (R00479, EC 4.1.3.1). Catalysed by isocitrate/methylisocitrate lyase: ABZJ_01112.
5. Acetyl-CoA + Glyoxylate <=> (S)-Malate. (S)-Malate + CoA <=> Acetyl-CoA + H2O + Glyoxylate (R00472, EC 2.3.3.9). Catalysed by malate synthase: ABZJ_01789.
6. (S)-Malate <=> Oxaloacetate. (S)-Malate + NAD+ <=> Oxaloacetate + NADH + H+ (R00342, EC 1.1.1.37). Catalysed by malate dehydrogenase: ABZJ_03404.

Reaction sequence 8
1. L-Aspartate <=> 4-Phospho-L-aspartate. ATP + L-Aspartate <=> ADP + 4-Phospho-L-aspartate (R00480, EC 2.7.2.4). Catalysed by aspartate kinase: ABZJ_01311.
2. 4-Phospho-L-aspartate <=> L-Aspartate 4-semialdehyde. L-Aspartate 4-semialdehyde + Orthophosphate + NADP+ <=> 4-Phospho-L-aspartate + NADPH + H+ (R02291, EC 1.2.1.11). Catalysed by aspartate-semialdehyde dehydrogenase: asd (ABZJ_00468).
3. L-Aspartate 4-semialdehyde <=> L-Homoserine. L-Homoserine + NAD+ <=> L-Aspartate 4-semialdehyde + NADH + H+ (R01773, EC 1.1.1.3). Catalysed by homoserine dehydrogenase: ABZJ_00289, ABZJ_01911. Alternatively: L-Homoserine + NADP+ <=> L-Aspartate 4-semialdehyde + NADPH + H+ (R01775, EC 1.1.1.3). Catalysed by homoserine dehydrogenase: ABZJ_00289, ABZJ_01911.
4. L-Homoserine <=> O-Phospho-L-homoserine. ATP + L-Homoserine <=> ADP + O-Phospho-L-homoserine (R01771, EC 2.7.1.39). Catalysed by phosphoserine / homoserine phosphotransferase: thrH (ABZJ_03207); homoserine kinase type II: ABZJ_03632.
5. O-Phospho-L-homoserine <=> L-Threonine. O-Phospho-L-homoserine + H2O <=> L-Threonine + Orthophosphate (R01466, EC 4.2.3.1). Catalysed by threonine synthase: ABZJ_00288.

Reaction sequence 9
1. 3-Methyl-2-oxobutanoic acid + Acetyl-CoA <=> alpha-Isopropylmalate. alpha-Isopropylmalate + CoA <=> Acetyl-CoA + 3-Methyl-2-oxobutanoic acid + H2O (R01213, EC 2.3.3.13). Catalysed by 2-isopropylmalate synthase: leuA (ABZJ_00514).
2. alpha-Isopropylmalate <=> (2R,3S)-3-Isopropylmalate. alpha-Isopropylmalate <=> 2-Isopropylmaleate + H2O (R03968, EC 4.2.1.33). Catalysed by 3-isopropylmalate/(R)-2-methylmalate dehydratase large subunit: leuC (ABZJ_00456); 3-isopropylmalate/(R)-2-methylmalate dehydratase small subunit: leuD (ABZJ_00457). Then: (2R,3S)-3-Isopropylmalate <=> 2-Isopropylmaleate + H2O (R04001, EC 4.2.1.33). Catalysed by 3-isopropylmalate/(R)-2-methylmalate dehydratase large subunit: leuC; 3-isopropylmalate/(R)-2-methylmalate dehydratase small subunit: leuD.
3. (2R,3S)-3-Isopropylmalate => 4-Methyl-2-oxopentanoate. (2R,3S)-3-Isopropylmalate + NAD+ <=> (2S)-2-Isopropyl-3-oxosuccinate + NADH + H+ (R04426, EC 1.1.1.85). Catalysed by 3-isopropylmalate dehydrogenase: leuB (ABZJ_00459). Then: 4-Methyl-2-oxopentanoate + CO2 <=> (2S)-2-Isopropyl-3-oxosuccinate (R01652). Non-enzymatic.

Reaction sequence 10
1. Chorismate <=> Prephenate (R01715, EC 5.4.99.5). Catalysed by chorismate mutase: ABZJ_02439; chorismate mutase / prephenate dehydratase: pheA (ABZJ_02667).
2. Prephenate <=> Phenylpyruvate. Prephenate <=> Phenylpyruvate + H2O + CO2 (R01373, EC 4.2.1.51). Catalysed by chorismate mutase / prephenate dehydratase: pheA.
3. Phenylpyruvate <=> L-Phenylalanine. L-Phenylalanine + 2-Oxoglutarate <=> Phenylpyruvate + L-Glutamate (R00694, EC 2.6.1.1, 2.6.1.57, 2.6.1.9). Catalysed by aspartate aminotransferase: ABZJ_02969; histidinol-phosphate aminotransferase: ABZJ_00667; aromatic-amino-acid transaminase: ABZJ_00103.

Reaction sequence 11
1. Chorismate <=> Prephenate. Reaction R01715 (ABZJ_02439, pheA), as in step 1 of reaction sequence 10.
2. Prephenate <=> L-Arogenate. Oxaloacetate + L-Arogenate <=> L-Aspartate + Prephenate (R01731, EC 2.6.1.57). Catalysed by aromatic-amino-acid transaminase: ABZJ_00103.
3. L-Arogenate <=> L-Tyrosine. L-Arogenate + NAD+ <=> L-Tyrosine + CO2 + NADH + H+ (R00732, EC 1.3.1.43). Catalysed by cyclohexadieny/prephenate dehydrogenase / 3-phosphoshikimate 1-carboxyvinyltransferase: ABZJ_02666.

Reaction sequence 12
1. L-Serine <=> O-Acetyl-L-serine. L-Serine + Acetyl-CoA <=> O-Acetyl-L-serine + CoA (R00586, EC 2.3.1.30). Catalysed by serine O-acetyltransferase: ABZJ_01608, cysE (ABZJ_01662).
2. O-Acetyl-L-serine + Hydrogen sulfide <=> L-Cysteine. O-Acetyl-L-serine + Hydrogen sulfide <=> L-Cysteine + Acetate (R00897, EC 2.5.1.47). Catalysed by cysteine synthase: cysK (ABZJ_00200).

Reaction sequence 13 (genes listed for only part of it)
1. GTP <=> 2,5-Diamino-6-(5-phospho-D-ribosylamino)pyrimidin-4(3H)-one. GTP + 4 H2O <=> Formate + 2,5-Diamino-6-(5-phospho-D-ribosylamino)pyrimidin-4(3H)-one + 2 Orthophosphate (R00425, EC 3.5.4.25). Catalysed by GTP cyclohydrolase II: ribA (ABZJ_03490); 3,4-dihydroxy 2-butanone 4-phosphate synthase / GTP cyclohydrolase II: ABZJ_03778.
2. 2,5-Diamino-6-(5-phospho-D-ribosylamino)pyrimidin-4(3H)-one <=> 5-Amino-6-(5'-phosphoribosylamino)uracil. 2,5-Diamino-6-(5-phospho-D-ribosylamino)pyrimidin-4(3H)-one + H2O <=> 5-Amino-6-(5'-phosphoribosylamino)uracil + Ammonia (R03459, EC 3.5.4.26). Catalysed by diaminohydroxyphosphoribosylaminopyrimidine deaminase / 5-amino-6-(5-phosphoribosylamino)uracil reductase: ribD (ABZJ_00273).
3. 5-Amino-6-(5'-phosphoribosylamino)uracil <=> 5-Amino-6-(5'-phospho-D-ribitylamino)uracil. 5-Amino-6-(5'-phospho-D-ribitylamino)uracil + NADP+ <=> 5-Amino-6-(5'-phosphoribosylamino)uracil + NADPH + H+ (R03458, EC 1.1.1.193). Catalysed by diaminohydroxyphosphoribosylaminopyrimidine deaminase / 5-amino-6-(5-phosphoribosylamino)uracil reductase: ribD.
4. 5-Amino-6-(5'-phospho-D-ribitylamino)uracil <=> 5-Amino-6-(1-D-ribitylamino)uracil. Reaction R07280. No gene is listed for this step.
5. New starting compound: D-Ribulose 5-phosphate <=> L-3,4-Dihydroxybutan-2-one 4-phosphate. D-Ribulose 5-phosphate <=> L-3,4-Dihydroxybutan-2-one 4-phosphate + Formate (R07281, EC 4.1.99.12). Catalysed by 3,4-dihydroxy 2-butanone 4-phosphate synthase: ribB (ABZJ_00823); 3,4-dihydroxy 2-butanone 4-phosphate synthase / GTP cyclohydrolase II: ABZJ_03778.
6. 5-Amino-6-(1-D-ribitylamino)uracil + L-3,4-Dihydroxybutan-2-one 4-phosphate <=> 6,7-Dimethyl-8-(D-ribityl)lumazine. 5-Amino-6-(1-D-ribitylamino)uracil + L-3,4-Dihydroxybutan-2-one 4-phosphate <=> 6,7-Dimethyl-8-(D-ribityl)lumazine + 2 H2O + Orthophosphate (R04457, EC 2.5.1.78). Catalysed by 6,7-dimethyl-8-ribityllumazine synthase: ABZJ_03779.
7. 6,7-Dimethyl-8-(D-ribityl)lumazine <=> Riboflavin. 2 6,7-Dimethyl-8-(D-ribityl)lumazine <=> Riboflavin + 5-Amino-6-(1-D-ribitylamino)uracil (R00066, EC 2.5.1.9). Catalysed by riboflavin synthase: ABZJ_00275.
8. Riboflavin <=> FMN. ATP + Riboflavin <=> ADP + FMN (R00549, EC 2.7.1.26). Catalysed by riboflavin kinase / FMN adenylyltransferase: ABZJ_00045.
9. FMN <=> FAD. ATP + FMN <=> Diphosphate + FAD (R00161, EC 2.7.7.2). Catalysed by riboflavin kinase / FMN adenylyltransferase: ABZJ_00045.

Reaction sequence 14 (genes listed for only part of it)
1. Chorismate <=> 4-Hydroxybenzoate. 4-Hydroxybenzoate + Pyruvate <=> Chorismate (R01302, EC 4.1.3.40). Catalysed by chorismate lyase: ABZJ_02742.
2. 4-Hydroxybenzoate + all-trans-Polyprenyl diphosphate <=> 4-Hydroxy-3-polyprenylbenzoate. all-trans-Polyprenyl diphosphate + 4-Hydroxybenzoate <=> 4-Hydroxy-3-polyprenylbenzoate + Diphosphate (R05000, EC 2.5.1.39). Catalysed by 4-hydroxybenzoate polyprenyltransferase: ABZJ_02741.
3. 4-Hydroxy-3-polyprenylbenzoate <=> 2-Polyprenylphenol. Reaction R04985. No gene is listed for this step.
4. 2-Polyprenylphenol <=> 2-Polyprenyl-6-hydroxyphenol. 2-Polyprenylphenol + NADPH + H+ + Oxygen <=> 2-Polyprenyl-6-hydroxyphenol + NADP+ + H2O (R08768, EC 1.14.13.240). Catalysed by 2-polyprenylphenol 6-hydroxylase: ABZJ_01228.
5. 2-Polyprenyl-6-hydroxyphenol <=> 2-Polyprenyl-6-methoxyphenol. 2-Polyprenyl-6-hydroxyphenol + S-Adenosyl-L-methionine <=> 2-Polyprenyl-6-methoxyphenol + S-Adenosyl-L-homocysteine (R08769, EC 2.1.1.222). Catalysed by 2-polyprenyl-6-hydroxyphenyl methylase / 3-demethylubiquinone-9 3-methyltransferase: ABZJ_00059.
6. 2-Polyprenyl-6-methoxyphenol <=> 2-Methoxy-6-all-trans-polyprenyl-1,4-benzoquinol. 2-Polyprenyl-6-methoxyphenol + Oxygen <=> 2-Methoxy-6-all-trans-polyprenyl-1,4-benzoquinol + H2O (R12658, EC 1.14.13.-). Catalysed by 2-octaprenyl-6-methoxyphenol hydroxylase: ABZJ_01227.
7. 2-Methoxy-6-all-trans-polyprenyl-1,4-benzoquinol <=> 5-Methoxy-2-methyl-3-(all-trans-polyprenyl)benzene-1,4-diol. S-Adenosyl-L-methionine + 2-Methoxy-6-all-trans-polyprenyl-1,4-benzoquinol <=> S-Adenosyl-L-homocysteine + 5-Methoxy-2-methyl-3-(all-trans-polyprenyl)benzene-1,4-diol (R09737, EC 2.1.1.201). Catalysed by demethylmenaquinone methyltransferase / 2-methoxy-6-polyprenyl-1,4-benzoquinol methylase: ubiE (ABZJ_00391).
8. 5-Methoxy-2-methyl-3-(all-trans-polyprenyl)benzene-1,4-diol <=> 3-Demethylubiquinol. 5-Methoxy-2-methyl-3-(all-trans-polyprenyl)benzene-1,4-diol + Reduced acceptor + Oxygen <=> 3-Demethylubiquinol + Acceptor + H2O (R12067, EC 1.14.99.60). Catalysed by 3-demethoxyubiquinol 3-hydroxylase: coq7 (ABZJ_02486).
9. 3-Demethylubiquinol <=> Ubiquinol. S-Adenosyl-L-methionine + 3-Demethylubiquinol <=> S-Adenosyl-L-homocysteine + Ubiquinol (R12657, EC 2.1.1.64). Catalysed by 2-polyprenyl-6-hydroxyphenyl methylase / 3-demethylubiquinone-9 3-methyltransferase: ABZJ_00059.

Reaction sequence 15 (genes listed for only part of it)
1. D-Glyceraldehyde 3-phosphate + Pyruvate <=> 1-Deoxy-D-xylulose 5-phosphate. Pyruvate + D-Glyceraldehyde 3-phosphate <=> 1-Deoxy-D-xylulose 5-phosphate + CO2 (R05636, EC 2.2.1.7). Catalysed by 1-deoxy-D-xylulose-5-phosphate synthase: ABZJ_03489.
2. 1-Deoxy-D-xylulose 5-phosphate <=> 2-C-Methyl-D-erythritol 4-phosphate. 2-C-Methyl-D-erythritol 4-phosphate + NADP+ <=> 1-Deoxy-D-xylulose 5-phosphate + NADPH + H+ (R05688, EC 1.1.1.267). Catalysed by 1-deoxy-D-xylulose-5-phosphate reductoisomerase: ABZJ_02274.
3. 2-C-Methyl-D-erythritol 4-phosphate <=> 4-(Cytidine 5'-diphospho)-2-C-methyl-D-erythritol. 2-C-Methyl-D-erythritol 4-phosphate + CTP <=> 4-(Cytidine 5'-diphospho)-2-C-methyl-D-erythritol + Diphosphate (R05633, EC 2.7.7.60). Catalysed by 2-C-methyl-D-erythritol 4-phosphate cytidylyltransferase: ABZJ_02185.
4. 4-(Cytidine 5'-diphospho)-2-C-methyl-D-erythritol <=> 2-Phospho-4-(cytidine 5'-diphospho)-2-C-methyl-D-erythritol. 4-(Cytidine 5'-diphospho)-2-C-methyl-D-erythritol + ATP <=> 2-Phospho-4-(cytidine 5'-diphospho)-2-C-methyl-D-erythritol + ADP (R05634, EC 2.7.1.148). Catalysed by 4-diphosphocytidyl-2-C-methyl-D-erythritol kinase: ABZJ_04585.
5. 2-Phospho-4-(cytidine 5'-diphospho)-2-C-methyl-D-erythritol <=> 2-C-Methyl-D-erythritol 2,4-cyclodiphosphate. 2-Phospho-4-(cytidine 5'-diphospho)-2-C-methyl-D-erythritol <=> 2-C-Methyl-D-erythritol 2,4-cyclodiphosphate + CMP (R05637, EC 4.6.1.12). Catalysed by 2-C-methyl-D-erythritol 2,4-cyclodiphosphate synthase: ABZJ_02288.
6. 2-C-Methyl-D-erythritol 2,4-cyclodiphosphate <=> 1-Hydroxy-2-methyl-2-butenyl 4-diphosphate. 2-C-Methyl-D-erythritol 2,4-cyclodiphosphate + 2 Reduced ferredoxin <=> 1-Hydroxy-2-methyl-2-butenyl 4-diphosphate + H2O + 2 Oxidized ferredoxin (R08689, EC 1.17.7.1). Catalysed by (E)-4-hydroxy-3-methylbut-2-enyl-diphosphate synthase: ABZJ_00543. Alternatively: 1-Hydroxy-2-methyl-2-butenyl 4-diphosphate + H2O + Oxidized flavodoxin <=> 2-C-Methyl-D-erythritol 2,4-cyclodiphosphate + Reduced flavodoxin (R10859, EC 1.17.7.3). Catalysed by (E)-4-hydroxy-3-methylbut-2-enyl-diphosphate synthase: ABZJ_00543.
7. 1-Hydroxy-2-methyl-2-butenyl 4-diphosphate <=> Isopentenyl diphosphate. 1-Hydroxy-2-methyl-2-butenyl 4-diphosphate + 2 Reduced ferredoxin + 2 H+ <=> Isopentenyl diphosphate + 2 Oxidized ferredoxin + H2O (R05884, EC 1.17.7.4). Catalysed by 4-hydroxy-3-methylbut-2-en-1-yl diphosphate reductase: ABZJ_03556.
8. Isopentenyl diphosphate <=> Dimethylallyl diphosphate. Reaction R01123. No gene is listed for this step.

Reaction sequence 16
1. L-Aspartate <=> 4-Phospho-L-aspartate. Reaction R00480 (ABZJ_01311), as in step 1 of reaction sequence 8.

This pathway is Biosynthesis of secondary metabolites - Acinetobacter baumannii MDR-ZJ06.
KEGG pathway abz01110
Class: Pathway map
